One subsystem of 1262895.0 (lanl/friendlyNets), a genome-scale metabolic model of Eubacterium sp. CAG:86: 12 reactions and 15 genes.
The model file names no subsystems; reactions are grouped by the subsystem or pathway that their identifiers have in BiGG, VMH, KEGG or MetaCyc, so a group may be only a fragment of its pathway.

1. ATP:oxaloacetate carboxy-lyase (transphosphorylating;phosphoenolpyruvate-forming), EC 4.1.1.49
   Oxaloacetate + ATP => CO2 + Phosphoenolpyruvate + ADP  (cytosol)
   Genes: CCX81141.1

2. 2-phospho-D-glycerate hydro-lyase (phosphoenolpyruvate-forming), EC 4.2.1.11
   2-Phospho-D-glycerate <=> H2O + Phosphoenolpyruvate  (cytosol)
   Genes: CCX84693.1

3. D-Glyceraldehyde-3-phosphate:NAD+ oxidoreductase(phosphorylating), EC 1.2.1.12, 1.2.1.59
   NAD + Phosphate + Glyceraldehyde3-phosphate <=> 1,3-Bisphospho-D-glycerate + NADH + H+  (cytosol)
   Genes: CCX82865.1

4. ATP:3-phospho-D-glycerate 1-phosphotransferase, EC 2.7.2.3
   3-Phosphoglycerate + ATP <=> ADP + 1,3-Bisphospho-D-glycerate  (cytosol)
   Genes: CCX82866.1

5. beta-D-Glucose 6-phosphate ketol-isomerase, EC 5.3.1.9
   beta-D-Glucose 6-phosphate <=> D-fructose-6-phosphate  (cytosol)
   Genes: CCX84534.1

6. (S)-Lactate:NAD+ oxidoreductase, EC 1.1.1.27
   NAD + L-Lactate <=> NADH + Pyruvate + H+  (cytosol)
   Genes: CCX81314.1

7. ATP:pyruvate 2-O-phosphotransferase, EC 2.7.1.40
   ATP + Pyruvate => ADP + Phosphoenolpyruvate + H+  (cytosol)
   Genes: CCX82154.1 or CCX82156.1

8. pyruvate:thiamin diphosphate acetaldehydetransferase (decarboxylating), EC 1.2.4.1, 2.2.1.6, 4.1.1.1
   Pyruvate + TPP + H+ => 2-Hydroxyethyl-ThPP + CO2  (cytosol)
   Genes: CCX83119.1 and CCX85037.1

9. D-glyceraldehyde-3-phosphate aldose-ketose-isomerase, EC 5.3.1.1
   Glyceraldehyde3-phosphate <=> Glycerone-phosphate  (cytosol)
   Genes: CCX82867.1

10. 2-Phospho-D-glycerate 2,3-phosphomutase, EC 5.4.2.1, 5.4.2.11, 5.4.2.12
   2-Phospho-D-glycerate <=> 3-Phosphoglycerate  (cytosol)
   Genes: CCX82868.1 or CCX82458.1

11. Ethanol:NAD+ oxidoreductase, EC 1.1.1.1, 1.1.1.71
   Ethanol + NAD <=> NADH + H+ + Acetaldehyde  (cytosol)
   Genes: CCX82447.1

12. D-glucose 1-epimerase, EC 5.1.3.3
   D-Glucose <=> beta-D-Glucose  (cytosol)
   Genes: CCX84627.1

Subsystem: Glycolysis / Gluconeogenesis